AGORA2 Propionibacterium acidifaciens DSM 21887: Phenylalanine metabolism
Organism: Propionibacterium acidifaciens DSM 21887
8 reactions and 12 genes.
Reactions are grouped by the subsystem they have in other AGORA2 strains.

reaction | equation | compartment | EC | gene rule | PMID
3-deoxy-D-arabino-heptulosonate 7-phosphate synthetase | D-Erythrose 4-phosphate + H2O + Phosphoenolpyruvate -> 2-Dehydro-3-deoxy-D-arabino-heptonate 7-phosphate + phosphate | cytoplasm | 4.1.2.15 | unknown gene and K336_RS13685 and unknown gene | -
3-dehydroquinate synthase | 2-Dehydro-3-deoxy-D-arabino-heptonate 7-phosphate -> 3-Dehydroquinate + phosphate | cytoplasm | 4.2.3.4 | K336_RS0101240 or K336_RS13475 or K336_RS18080 | -
3-dehydroquinate dehydratase, irreversible | 3-Dehydroquinate -> 3-Dehydroshikimate + H2O | cytoplasm | 4.2.1.10 | K336_RS15250 or K336_RS0101020 | -
shikimate dehydrogenase | 3-Dehydroshikimate + H+ + NADPH <-> NADP+ + Shikimate | cytoplasm | 1.1.1.25 | K336_RS0103725 or K336_RS0101030 | -
Phenylalanine Transaminase | 2-Oxoglutarate + L-phenylalanine <-> L-glutamate + keto-phenylpyruvate | cytoplasm | 2.6.1.1, 2.6.1.42, 2.6.1.5, 2.6.1.57, 2.6.1.58, 2.6.1.9 | K336_RS0101395 and unknown gene | -
prephenate dehydratase | H+ + Prephenate -> CO2 + H2O + keto-phenylpyruvate | cytoplasm | 4.2.1.51 | K336_RS14160 | -
3-phosphoshikimate 1-carboxyvinyltransferase | Phosphoenolpyruvate + Shikimate 5-phosphate <-> 5-O-(1-Carboxyvinyl)-3-phosphoshikimate + phosphate | cytoplasm | 2.5.1.19 | K336_RS0100530 | -
chorismate synthase | 5-O-(1-Carboxyvinyl)-3-phosphoshikimate -> chorismate + phosphate | cytoplasm | 4.2.3.5 | K336_RS0101250 | -

Genes: K336_RS0101250, K336_RS13685, K336_RS0101240, K336_RS13475, K336_RS18080, K336_RS15250, K336_RS0101020, K336_RS0101395, K336_RS14160, K336_RS0100530, K336_RS0103725, K336_RS0101030